Biosynthesis of secondary metabolites - Penicillium rubens (part 1 of 3)
KEGG pathway pcs01110
Organism: Penicillium rubens (Eukaryotes > Fungi > Ascomycetes > Eurotiomycetes)
Genes are placed on KEGG's reference pathway by orthology. The organism may not use every step.
Class: Pathway map

[Valine/isoleucine biosynthesis, pyruvate => valine / 2-oxobutanoate => isoleucine (module M00019, complete in this genome)]
1. Pyruvate <=> (S)-2-Acetolactate. (S)-2-Acetolactate + CO2 <=> 2 Pyruvate (R00226, EC 2.2.1.6). Catalysed by acetolactate synthase I/II/III large subunit: N7525_003167, N7525_004076, N7525_009529; acetolactate synthase I/III small subunit: N7525_004509.
2. (S)-2-Acetolactate <=> 3-Hydroxy-3-methyl-2-oxobutanoic acid (R05071, EC 1.1.1.86). Catalysed by ketol-acid reductoisomerase: N7525_002461.
3. 3-Hydroxy-3-methyl-2-oxobutanoic acid <=> (R)-2,3-Dihydroxy-3-methylbutanoate. (R)-2,3-Dihydroxy-3-methylbutanoate + NADP+ <=> 3-Hydroxy-3-methyl-2-oxobutanoic acid + NADPH + H+ (R04440, EC 1.1.1.86). Catalysed by ketol-acid reductoisomerase: N7525_002461.
  Alternative to steps 2-3: (S)-2-Acetolactate => (R)-2,3-Dihydroxy-3-methylbutanoate. (R)-2,3-Dihydroxy-3-methylbutanoate + NADP+ <=> (S)-2-Acetolactate + NADPH + H+ (R04439, EC 1.1.1.86). Catalysed by ketol-acid reductoisomerase: N7525_002461.
4. (R)-2,3-Dihydroxy-3-methylbutanoate <=> 3-Methyl-2-oxobutanoic acid. (R)-2,3-Dihydroxy-3-methylbutanoate <=> 3-Methyl-2-oxobutanoic acid + H2O (R04441, EC 4.2.1.9). Catalysed by dihydroxy-acid dehydratase: N7525_000733, N7525_004112.
5. 3-Methyl-2-oxobutanoic acid <=> L-Valine. L-Valine + 2-Oxoglutarate <=> 3-Methyl-2-oxobutanoic acid + L-Glutamate (R01214, EC 2.6.1.42). Catalysed by branched-chain amino acid aminotransferase: N7525_001378, N7525_004132, N7525_004306, N7525_007662.
6. New starting compound: 2-Oxobutanoate <=> (S)-2-Aceto-2-hydroxybutanoate. Pyruvate + 2-Oxobutanoate <=> (S)-2-Aceto-2-hydroxybutanoate + CO2 (R08648, EC 2.2.1.6). Catalysed by acetolactate synthase I/II/III large subunit: N7525_003167, N7525_004076, N7525_009529; acetolactate synthase I/III small subunit: N7525_004509.
7. (S)-2-Aceto-2-hydroxybutanoate <=> (R)-3-Hydroxy-3-methyl-2-oxopentanoate (R05069, EC 1.1.1.86). Catalysed by ketol-acid reductoisomerase: N7525_002461.
8. (R)-3-Hydroxy-3-methyl-2-oxopentanoate <=> (R)-2,3-Dihydroxy-3-methylpentanoate. (R)-2,3-Dihydroxy-3-methylpentanoate + NADP+ <=> (R)-3-Hydroxy-3-methyl-2-oxopentanoate + NADPH + H+ (R05068, EC 1.1.1.86). Catalysed by ketol-acid reductoisomerase: N7525_002461.
9. (R)-2,3-Dihydroxy-3-methylpentanoate <=> (S)-3-Methyl-2-oxopentanoic acid. (R)-2,3-Dihydroxy-3-methylpentanoate <=> (S)-3-Methyl-2-oxopentanoic acid + H2O (R05070, EC 4.2.1.9). Catalysed by dihydroxy-acid dehydratase: N7525_000733, N7525_004112.
10. (S)-3-Methyl-2-oxopentanoic acid <=> L-Isoleucine. L-Isoleucine + 2-Oxoglutarate <=> (S)-3-Methyl-2-oxopentanoic acid + L-Glutamate (R02199, EC 2.6.1.42). Catalysed by branched-chain amino acid aminotransferase: N7525_001378, N7525_004132, N7525_004306, N7525_007662.

[Histidine biosynthesis, PRPP => histidine (module M00026, complete in this genome)]
1. 5-Phospho-alpha-D-ribose 1-diphosphate <=> 1-(5-Phospho-D-ribosyl)-ATP. 1-(5-Phospho-D-ribosyl)-ATP + Diphosphate <=> ATP + 5-Phospho-alpha-D-ribose 1-diphosphate (R01071, EC 2.4.2.17). Catalysed by ATP phosphoribosyltransferase: N7525_007474.
2. 1-(5-Phospho-D-ribosyl)-ATP <=> Phosphoribosyl-AMP. 1-(5-Phospho-D-ribosyl)-ATP + H2O <=> Phosphoribosyl-AMP + Diphosphate (R04035, EC 3.6.1.31). Catalysed by phosphoribosyl-ATP pyrophosphohydrolase / phosphoribosyl-AMP cyclohydrolase / histidinol dehydrogenase: N7525_010429.
3. Phosphoribosyl-AMP <=> 5-(5-Phospho-D-ribosylaminoformimino)-1-(5-phosphoribosyl)-imidazole-4-carboxamide. Phosphoribosyl-AMP + H2O <=> 5-(5-Phospho-D-ribosylaminoformimino)-1-(5-phosphoribosyl)-imidazole-4-carboxamide (R04037, EC 3.5.4.19). Catalysed by phosphoribosyl-ATP pyrophosphohydrolase / phosphoribosyl-AMP cyclohydrolase / histidinol dehydrogenase: N7525_010429.
4. 5-(5-Phospho-D-ribosylaminoformimino)-1-(5-phosphoribosyl)-imidazole-4-carboxamide <=> N-(5'-Phospho-D-1'-ribulosylformimino)-5-amino-1-(5''-phospho-D-ribosyl)-4-imidazolecarboxamide (R04640, EC 5.3.1.16). Catalysed by phosphoribosylformimino-5-aminoimidazole carboxamide ribotide isomerase: N7525_001871.
5. N-(5'-Phospho-D-1'-ribulosylformimino)-5-amino-1-(5''-phospho-D-ribosyl)-4-imidazolecarboxamide <=> D-erythro-1-(Imidazol-4-yl)glycerol 3-phosphate. N-(5'-Phospho-D-1'-ribulosylformimino)-5-amino-1-(5''-phospho-D-ribosyl)-4-imidazolecarboxamide + L-Glutamine <=> D-erythro-1-(Imidazol-4-yl)glycerol 3-phosphate + 1-(5'-Phosphoribosyl)-5-amino-4-imidazolecarboxamide + L-Glutamate (R04558, EC 4.3.2.10). Catalysed by imidazole glycerol-phosphate synthase: N7525_007717.
6. D-erythro-1-(Imidazol-4-yl)glycerol 3-phosphate <=> 3-(Imidazol-4-yl)-2-oxopropyl phosphate. D-erythro-1-(Imidazol-4-yl)glycerol 3-phosphate <=> 3-(Imidazol-4-yl)-2-oxopropyl phosphate + H2O (R03457, EC 4.2.1.19). Catalysed by imidazoleglycerol-phosphate dehydratase: N7525_009554.
7. 3-(Imidazol-4-yl)-2-oxopropyl phosphate <=> L-Histidinol phosphate. L-Histidinol phosphate + 2-Oxoglutarate <=> 3-(Imidazol-4-yl)-2-oxopropyl phosphate + L-Glutamate (R03243, EC 2.6.1.9). Catalysed by histidinol-phosphate aminotransferase: N7525_010498.
8. L-Histidinol phosphate <=> L-Histidinol. L-Histidinol phosphate + H2O <=> L-Histidinol + Orthophosphate (R03013, EC 3.1.3.15). Catalysed by histidinol-phosphatase (PHP family): N7525_003553.
9. L-Histidinol <=> L-Histidinal. L-Histidinol + NAD+ <=> L-Histidinal + NADH + H+ (R03012, EC 1.1.1.23). Catalysed by phosphoribosyl-ATP pyrophosphohydrolase / phosphoribosyl-AMP cyclohydrolase / histidinol dehydrogenase: N7525_010429.
10. L-Histidinal <=> L-Histidine. L-Histidinal + H2O + NAD+ <=> L-Histidine + NADH + H+ (R01163, EC 1.1.1.23). Catalysed by phosphoribosyl-ATP pyrophosphohydrolase / phosphoribosyl-AMP cyclohydrolase / histidinol dehydrogenase: N7525_010429.

[Heme biosynthesis, animals and fungi, glycine => heme (module M00868, complete in this genome)]
1. Glycine <=> 5-Aminolevulinate. Succinyl-CoA + Glycine <=> 5-Aminolevulinate + CoA + CO2 (R00830, EC 2.3.1.37). Catalysed by 5-aminolevulinate synthase: N7525_005019.
2. 5-Aminolevulinate <=> Porphobilinogen. 2 5-Aminolevulinate <=> Porphobilinogen + 2 H2O (R00036, EC 4.2.1.24). Catalysed by porphobilinogen synthase: N7525_011510.
3. Porphobilinogen <=> Hydroxymethylbilane. 4 Porphobilinogen + H2O <=> Hydroxymethylbilane + 4 Ammonia (R00084, EC 2.5.1.61). Catalysed by hydroxymethylbilane synthase: N7525_004721, N7525_006307, N7525_007157.
4. Hydroxymethylbilane <=> Uroporphyrinogen III. Hydroxymethylbilane <=> Uroporphyrinogen III + H2O (R03165, EC 4.2.1.75). Catalysed by uroporphyrinogen-III synthase: N7525_006026.
5. Uroporphyrinogen III <=> Coproporphyrinogen III. Uroporphyrinogen III <=> Coproporphyrinogen III + 4 CO2 (R03197, EC 4.1.1.37). Catalysed by uroporphyrinogen decarboxylase: N7525_010741.
6. Coproporphyrinogen III <=> Protoporphyrinogen IX. Coproporphyrinogen III + Oxygen <=> Protoporphyrinogen IX + 2 CO2 + 2 H2O (R03220, EC 1.3.3.3). Catalysed by coproporphyrinogen III oxidase: N7525_002004.
7. Protoporphyrinogen IX <=> Protoporphyrin. Protoporphyrinogen IX + 3 Oxygen <=> Protoporphyrin + 3 Hydrogen peroxide (R03222, EC 1.3.3.4). Catalysed by protoporphyrinogen/coproporphyrinogen III oxidase: N7525_005036.
8. Protoporphyrin <=> Heme. Protoporphyrin + Fe2+ <=> Heme + 2 H+ (R00310, EC 4.98.1.1). Catalysed by protoporphyrin/coproporphyrin ferrochelatase: N7525_004828.

[Shikimate pathway, phosphoenolpyruvate + erythrose-4P => chorismate (module M00022, complete in this genome)]
1. Phosphoenolpyruvate + D-Erythrose 4-phosphate <=> 2-Dehydro-3-deoxy-D-arabino-heptonate 7-phosphate. Phosphoenolpyruvate + D-Erythrose 4-phosphate + H2O <=> 2-Dehydro-3-deoxy-D-arabino-heptonate 7-phosphate + Orthophosphate (R01826, EC 2.5.1.54). Catalysed by 3-deoxy-7-phosphoheptulonate synthase: N7525_000699, N7525_004162, N7525_006957.
2. 2-Dehydro-3-deoxy-D-arabino-heptonate 7-phosphate <=> 3-Dehydroquinate. 2-Dehydro-3-deoxy-D-arabino-heptonate 7-phosphate <=> 3-Dehydroquinate + Orthophosphate (R03083, EC 4.2.3.4). Catalysed by pentafunctional AROM polypeptide: N7525_010542.
3. 3-Dehydroquinate <=> 3-Dehydroshikimate. 3-Dehydroquinate <=> 3-Dehydroshikimate + H2O (R03084, EC 4.2.1.10). Catalysed by 3-dehydroquinate dehydratase I: N7525_004608; 3-dehydroquinate dehydratase II: N7525_003328; pentafunctional AROM polypeptide: N7525_010542.
4. 3-Dehydroshikimate <=> Shikimate. Shikimate + NADP+ <=> 3-Dehydroshikimate + NADPH + H+ (R02413, EC 1.1.1.25). Catalysed by pentafunctional AROM polypeptide: N7525_010542.
5. Shikimate <=> Shikimate 3-phosphate. ATP + Shikimate <=> ADP + Shikimate 3-phosphate (R02412, EC 2.7.1.71). Catalysed by pentafunctional AROM polypeptide: N7525_010542.
6. Shikimate 3-phosphate <=> 5-O-(1-Carboxyvinyl)-3-phosphoshikimate. Phosphoenolpyruvate + Shikimate 3-phosphate <=> Orthophosphate + 5-O-(1-Carboxyvinyl)-3-phosphoshikimate (R03460, EC 2.5.1.19). Catalysed by pentafunctional AROM polypeptide: N7525_010542.
7. 5-O-(1-Carboxyvinyl)-3-phosphoshikimate <=> Chorismate. 5-O-(1-Carboxyvinyl)-3-phosphoshikimate <=> Chorismate + Orthophosphate (R01714, EC 4.2.3.5). Catalysed by chorismate synthase: N7525_000201.

[C5 isoprenoid biosynthesis, mevalonate pathway (module M00095, complete in this genome)]
1. Acetyl-CoA <=> Acetoacetyl-CoA. 2 Acetyl-CoA <=> CoA + Acetoacetyl-CoA (R00238, EC 2.3.1.16, 2.3.1.9). Catalysed by acetyl-CoA C-acetyltransferase: N7525_005248, N7525_006140; acetyl-CoA acyltransferase 1: N7525_002734, N7525_005551, N7525_006954, N7525_009982.
2. Acetoacetyl-CoA + Acetyl-CoA <=> (S)-3-Hydroxy-3-methylglutaryl-CoA. (S)-3-Hydroxy-3-methylglutaryl-CoA + CoA <=> Acetyl-CoA + H2O + Acetoacetyl-CoA (R01978, EC 2.3.3.10). Catalysed by hydroxymethylglutaryl-CoA synthase: N7525_000834, N7525_002276.
3. (S)-3-Hydroxy-3-methylglutaryl-CoA <=> (R)-Mevalonate. (R)-Mevalonate + CoA + 2 NADP+ <=> (S)-3-Hydroxy-3-methylglutaryl-CoA + 2 NADPH + 2 H+ (R02082, EC 1.1.1.34). Catalysed by hydroxymethylglutaryl-CoA reductase (NADPH): N7525_000489.
4. (R)-Mevalonate <=> (R)-5-Phosphomevalonate. ATP + (R)-Mevalonate <=> ADP + (R)-5-Phosphomevalonate (R02245, EC 2.7.1.36). Catalysed by mevalonate kinase: N7525_003455.
5. (R)-5-Phosphomevalonate <=> (R)-5-Diphosphomevalonate. ATP + (R)-5-Phosphomevalonate <=> ADP + (R)-5-Diphosphomevalonate (R03245, EC 2.7.4.2). Catalysed by phosphomevalonate kinase: N7525_007612.
6. (R)-5-Diphosphomevalonate <=> Isopentenyl diphosphate. ATP + (R)-5-Diphosphomevalonate <=> ADP + Orthophosphate + Isopentenyl diphosphate + CO2 (R01121, EC 4.1.1.33). Catalysed by diphosphomevalonate decarboxylase: N7525_004518.
7. Isopentenyl diphosphate <=> Dimethylallyl diphosphate (R01123, EC 5.3.3.2). Catalysed by isopentenyl-diphosphate Delta-isomerase: N7525_006372.

[Tryptophan biosynthesis, chorismate => tryptophan (module M00023, complete in this genome)]
1. Chorismate <=> Anthranilate. Chorismate + Ammonia <=> Anthranilate + Pyruvate + H2O (R00985, EC 4.1.3.27). Catalysed by anthranilate synthase component I: N7525_005780; anthranilate synthase / indole-3-glycerol phosphate synthase / phosphoribosylanthranilate isomerase: N7525_002940. Alternatively: Chorismate + L-Glutamine <=> Anthranilate + Pyruvate + L-Glutamate (R00986, EC 4.1.3.27). Catalysed by anthranilate synthase component I: N7525_005780; anthranilate synthase / indole-3-glycerol phosphate synthase / phosphoribosylanthranilate isomerase: N7525_002940.
2. Anthranilate <=> N-(5-Phospho-D-ribosyl)anthranilate. N-(5-Phospho-D-ribosyl)anthranilate + Diphosphate <=> Anthranilate + 5-Phospho-alpha-D-ribose 1-diphosphate (R01073, EC 2.4.2.18). Catalysed by anthranilate phosphoribosyltransferase: N7525_005708.
3. N-(5-Phospho-D-ribosyl)anthranilate <=> 1-(2-Carboxyphenylamino)-1-deoxy-D-ribulose 5-phosphate (R03509, EC 5.3.1.24). Catalysed by anthranilate synthase / indole-3-glycerol phosphate synthase / phosphoribosylanthranilate isomerase: N7525_002940.
4. 1-(2-Carboxyphenylamino)-1-deoxy-D-ribulose 5-phosphate <=> Indoleglycerol phosphate. 1-(2-Carboxyphenylamino)-1-deoxy-D-ribulose 5-phosphate <=> Indoleglycerol phosphate + CO2 + H2O (R03508, EC 4.1.1.48). Catalysed by anthranilate synthase / indole-3-glycerol phosphate synthase / phosphoribosylanthranilate isomerase: N7525_002940.
5. Indoleglycerol phosphate <=> L-Tryptophan. L-Serine + Indoleglycerol phosphate <=> L-Tryptophan + D-Glyceraldehyde 3-phosphate + H2O (R02722, EC 4.2.1.20). Catalysed by tryptophan synthase: N7525_005023, N7525_006092, N7525_006869.

[Glyoxylate cycle (module M00012, complete in this genome)]
1. Acetyl-CoA + Oxaloacetate <=> Citrate. Citrate + CoA <=> Acetyl-CoA + H2O + Oxaloacetate (R00351, EC 2.3.3.1, 2.3.3.5). Catalysed by citrate synthase: N7525_002001, N7525_009729.
2. Citrate <=> cis-Aconitate. Citrate <=> cis-Aconitate + H2O (R01325, EC 4.2.1.3). Catalysed by aconitate hydratase: N7525_005999, N7525_011245.
3. cis-Aconitate <=> Isocitrate. Isocitrate <=> cis-Aconitate + H2O (R01900, EC 4.2.1.3). Catalysed by aconitate hydratase: N7525_005999, N7525_011245.
4. Isocitrate <=> Glyoxylate. Isocitrate <=> Succinate + Glyoxylate (R00479, EC 4.1.3.1). Catalysed by isocitrate/methylisocitrate lyase: N7525_004072, N7525_005848.
5. Acetyl-CoA + Glyoxylate <=> (S)-Malate. (S)-Malate + CoA <=> Acetyl-CoA + H2O + Glyoxylate (R00472, EC 2.3.3.9). Catalysed by malate synthase: N7525_009733.
6. (S)-Malate <=> Oxaloacetate. (S)-Malate + NAD+ <=> Oxaloacetate + NADH + H+ (R00342, EC 1.1.1.37). Catalysed by malate dehydrogenase: N7525_002040, N7525_006335, N7525_007402, N7525_008615.

[Threonine biosynthesis, aspartate => homoserine => threonine (module M00018, complete in this genome)]
1. L-Aspartate <=> 4-Phospho-L-aspartate. ATP + L-Aspartate <=> ADP + 4-Phospho-L-aspartate (R00480, EC 2.7.2.4). Catalysed by aspartate kinase: N7525_008524.
2. 4-Phospho-L-aspartate <=> L-Aspartate 4-semialdehyde. L-Aspartate 4-semialdehyde + Orthophosphate + NADP+ <=> 4-Phospho-L-aspartate + NADPH + H+ (R02291, EC 1.2.1.11). Catalysed by aspartate-semialdehyde dehydrogenase: N7525_008735.
3. L-Aspartate 4-semialdehyde <=> L-Homoserine. L-Homoserine + NAD+ <=> L-Aspartate 4-semialdehyde + NADH + H+ (R01773, EC 1.1.1.3). Catalysed by homoserine dehydrogenase: N7525_003275. Alternatively: L-Homoserine + NADP+ <=> L-Aspartate 4-semialdehyde + NADPH + H+ (R01775, EC 1.1.1.3). Catalysed by homoserine dehydrogenase: N7525_003275.
4. L-Homoserine <=> O-Phospho-L-homoserine. ATP + L-Homoserine <=> ADP + O-Phospho-L-homoserine (R01771, EC 2.7.1.39). Catalysed by homoserine kinase: N7525_008547.
5. O-Phospho-L-homoserine <=> L-Threonine. O-Phospho-L-homoserine + H2O <=> L-Threonine + Orthophosphate (R01466, EC 4.2.3.1). Catalysed by threonine synthase: N7525_008843.

[Leucine biosynthesis, 2-oxoisovalerate => 2-oxoisocaproate (module M00432, complete in this genome)]
1. 3-Methyl-2-oxobutanoic acid + Acetyl-CoA <=> alpha-Isopropylmalate. alpha-Isopropylmalate + CoA <=> Acetyl-CoA + 3-Methyl-2-oxobutanoic acid + H2O (R01213, EC 2.3.3.13). Catalysed by 2-isopropylmalate synthase: N7525_006242.
2. alpha-Isopropylmalate <=> (2R,3S)-3-Isopropylmalate. alpha-Isopropylmalate <=> 2-Isopropylmaleate + H2O (R03968, EC 4.2.1.33). Catalysed by 3-isopropylmalate dehydratase: N7525_009993. Then: (2R,3S)-3-Isopropylmalate <=> 2-Isopropylmaleate + H2O (R04001, EC 4.2.1.33). Catalysed by 3-isopropylmalate dehydratase: N7525_009993.
3. (2R,3S)-3-Isopropylmalate => 4-Methyl-2-oxopentanoate. (2R,3S)-3-Isopropylmalate + NAD+ <=> (2S)-2-Isopropyl-3-oxosuccinate + NADH + H+ (R04426, EC 1.1.1.85). Catalysed by 3-isopropylmalate dehydrogenase: N7525_006099, N7525_010354. Then: 4-Methyl-2-oxopentanoate + CO2 <=> (2S)-2-Isopropyl-3-oxosuccinate (R01652). Non-enzymatic.

[Phenylalanine biosynthesis, chorismate => phenylpyruvate => phenylalanine (module M00024, complete in this genome)]
1. Chorismate <=> Prephenate (R01715, EC 5.4.99.5). Catalysed by chorismate mutase: N7525_007286.
2. Prephenate <=> Phenylpyruvate. Prephenate <=> Phenylpyruvate + H2O + CO2 (R01373, EC 4.2.1.51). Catalysed by prephenate dehydratase: N7525_008532.
3. Phenylpyruvate <=> L-Phenylalanine. L-Phenylalanine + 2-Oxoglutarate <=> Phenylpyruvate + L-Glutamate (R00694, EC 2.6.1.1, 2.6.1.5, 2.6.1.57, 2.6.1.9). Catalysed by histidinol-phosphate aminotransferase: N7525_010498; aromatic amino acid aminotransferase I / 2-aminoadipate transaminase: N7525_001399; aspartate aminotransferase, cytoplasmic: N7525_004008, N7525_004077, N7525_004417, N7525_011370; aspartate aminotransferase, mitochondrial: N7525_005053.

[C10-C20 isoprenoid biosynthesis, non-plant eukaryotes (module M00367, complete in this genome)]
1. Dimethylallyl diphosphate + Isopentenyl diphosphate <=> Geranyl diphosphate. Dimethylallyl diphosphate + Isopentenyl diphosphate <=> Diphosphate + Geranyl diphosphate (R01658, EC 2.5.1.1). Catalysed by farnesyl diphosphate synthase: N7525_008063; geranylgeranyl diphosphate synthase, type III: N7525_002948.
2. Geranyl diphosphate + Isopentenyl diphosphate <=> trans,trans-Farnesyl diphosphate. Geranyl diphosphate + Isopentenyl diphosphate <=> Diphosphate + trans,trans-Farnesyl diphosphate (R02003, EC 2.5.1.10). Catalysed by farnesyl diphosphate synthase: N7525_008063; geranylgeranyl diphosphate synthase, type III: N7525_002948.
3. trans,trans-Farnesyl diphosphate + Isopentenyl diphosphate <=> Geranylgeranyl diphosphate. trans,trans-Farnesyl diphosphate + Isopentenyl diphosphate <=> Diphosphate + Geranylgeranyl diphosphate (R02061, EC 2.5.1.29). Catalysed by geranylgeranyl diphosphate synthase, type III: N7525_002948.

[Penicillin biosynthesis, aminoadipate + cycteine + valine => penicillin (module M00672, complete in this genome)]
1. L-2-Aminoadipate + L-Valine + L-Cysteine <=> delta-(L-2-Aminoadipyl)-L-cysteinyl-D-valine. L-2-Aminoadipate + L-Valine + L-Cysteine + 3 ATP + H2O <=> delta-(L-2-Aminoadipyl)-L-cysteinyl-D-valine + 3 AMP + 3 Diphosphate (R04870, EC 6.3.2.26). Catalysed by N-(5-amino-5-carboxypentanoyl)-L-cysteinyl-D-valine synthase: N7525_006404.
2. delta-(L-2-Aminoadipyl)-L-cysteinyl-D-valine <=> Isopenicillin N. delta-(L-2-Aminoadipyl)-L-cysteinyl-D-valine + Oxygen <=> Isopenicillin N + 2 H2O (R04872, EC 1.21.3.1). Catalysed by isopenicillin-N synthase: N7525_006405.
3. Isopenicillin N <=> Penicillin. Isopenicillin N + Acyl-CoA + H2O <=> Penicillin + CoA + L-2-Aminoadipate (R06361, EC 2.3.1.164). Catalysed by isopenicillin-N N-acyltransferase: N7525_006406.

[Ergocalciferol biosynthesis, FPP => ergosterol/ergocalciferol (module M00102, partly present)]
1. trans,trans-Farnesyl diphosphate <=> Presqualene diphosphate. 2 trans,trans-Farnesyl diphosphate <=> Diphosphate + Presqualene diphosphate (R00702, EC 2.5.1.21). Catalysed by farnesyl-diphosphate farnesyltransferase: N7525_007942.
2. Presqualene diphosphate <=> Squalene. Presqualene diphosphate + NADPH + H+ <=> Diphosphate + Squalene + NADP+ (R02872, EC 2.5.1.21). Catalysed by farnesyl-diphosphate farnesyltransferase: N7525_007942.
3. Squalene <=> (S)-2,3-Epoxysqualene. Squalene + Oxygen + [Reduced NADPH---hemoprotein reductase] <=> (S)-2,3-Epoxysqualene + [Oxidized NADPH---hemoprotein reductase] + H2O (R02874, EC 1.14.14.17). Catalysed by squalene monooxygenase: N7525_004825.
4. (S)-2,3-Epoxysqualene <=> Lanosterol (R03199, EC 5.4.99.7). Catalysed by lanosterol synthase: N7525_004959, N7525_010232.
5. Lanosterol <=> 4,4-Dimethyl-5alpha-cholesta-8,14,24-trien-3beta-ol. Lanosterol + 3 [Reduced NADPH---hemoprotein reductase] + 3 Oxygen <=> 4,4-Dimethyl-5alpha-cholesta-8,14,24-trien-3beta-ol + Formate + 3 [Oxidized NADPH---hemoprotein reductase] + 4 H2O (R05640, EC 1.14.14.154). Catalysed by sterol 14alpha-demethylase: N7525_001490, N7525_009306.
6. 4,4-Dimethyl-5alpha-cholesta-8,14,24-trien-3beta-ol <=> 14-Demethyllanosterol. 14-Demethyllanosterol + NADP+ <=> 4,4-Dimethyl-5alpha-cholesta-8,14,24-trien-3beta-ol + NADPH + H+ (R05639, EC 1.3.1.70). Catalysed by Delta14-sterol reductase: N7525_000786, N7525_006318, N7525_009587.
7. 14-Demethyllanosterol <=> 4alpha-Methylzymosterol-4-carboxylate. 14-Demethyllanosterol + 6 Ferrocytochrome b5 + 3 Oxygen + 6 H+ <=> 4alpha-Methylzymosterol-4-carboxylate + 6 Ferricytochrome b5 + 4 H2O (R07509, EC 1.14.18.9). Catalysed by methylsterol monooxygenase: N7525_003603.
8. 4alpha-Methylzymosterol-4-carboxylate <=> 3-Keto-4-methylzymosterol. 4alpha-Methylzymosterol-4-carboxylate + NADP+ <=> 3-Keto-4-methylzymosterol + NADPH + H+ + CO2 (R07494, EC 1.1.1.170). Catalysed by sterol-4alpha-carboxylate 3-dehydrogenase (decarboxylating): N7525_002419.
9. 3-Keto-4-methylzymosterol <=> 4alpha-Methylzymosterol. 3-Keto-4-methylzymosterol + NADPH + H+ <=> 4alpha-Methylzymosterol + NADP+ (R07495, EC 1.1.1.270). Catalysed by 3-keto steroid reductase: N7525_005626.
10. 4alpha-Methylzymosterol <=> 4alpha-Carboxy-5alpha-cholesta-8,24-dien-3beta-ol. 4alpha-Methylzymosterol + 6 Ferrocytochrome b5 + 3 Oxygen + 6 H+ <=> 4alpha-Carboxy-5alpha-cholesta-8,24-dien-3beta-ol + 6 Ferricytochrome b5 + 4 H2O (R12403, EC 1.14.18.9). Catalysed by methylsterol monooxygenase: N7525_003603.
11. 4alpha-Carboxy-5alpha-cholesta-8,24-dien-3beta-ol <=> Zymosterone. 4alpha-Carboxy-5alpha-cholesta-8,24-dien-3beta-ol + NADP+ <=> Zymosterone + NADPH + H+ + CO2 (R12404, EC 1.1.1.170). Catalysed by sterol-4alpha-carboxylate 3-dehydrogenase (decarboxylating): N7525_002419.
12. Zymosterone <=> Zymosterol. Zymosterone + NADPH + H+ <=> Zymosterol + NADP+ (R12405, EC 1.1.1.270). Catalysed by 3-keto steroid reductase: N7525_005626.
13. Zymosterol <=> Fecosterol. S-Adenosyl-L-methionine + Zymosterol <=> S-Adenosyl-L-homocysteine + Fecosterol (R04427, EC 2.1.1.41). Catalysed by sterol 24-C-methyltransferase: N7525_001128, N7525_007611.
14. Fecosterol => Episterol. Reaction R07497. No gene is listed for this step.
15. Episterol <=> 5-Dehydroepisterol. Episterol + 2 Ferrocytochrome b5 + Oxygen + 2 H+ <=> 5-Dehydroepisterol + 2 Ferricytochrome b5 + 2 H2O (R07491, EC 1.14.19.20). Catalysed by Delta7-sterol 5-desaturase: N7525_002055, N7525_004854.
16. 5-Dehydroepisterol <=> Ergosta-5,7,22,24(28)-tetraen-3beta-ol. 5-Dehydroepisterol + NADPH + H+ + Oxygen <=> Ergosta-5,7,22,24(28)-tetraen-3beta-ol + NADP+ + 2 H2O (R07506, EC 1.14.19.41). Catalysed by sterol 22-desaturase: N7525_005484, N7525_010907.
17. Ergosta-5,7,22,24(28)-tetraen-3beta-ol <=> Ergosterol. Ergosterol + NADP+ <=> Ergosta-5,7,22,24(28)-tetraen-3beta-ol + NADPH + H+ (R05641, EC 1.3.1.71). Catalysed by Delta24(24(1))-sterol reductase: N7525_002753, N7525_005173, N7525_009694.
18. Ergosterol => Vitamin D2. Ergosterol + hn <=> Vitamin D2 (R03677). Non-enzymatic.

[Heme biosynthesis, plants and bacteria, glutamate => heme (module M00121, partly present)]
1. L-Glutamate <=> L-Glutamyl-tRNA(Glu). tRNA(Glu) + L-Glutamate + ATP <=> L-Glutamyl-tRNA(Glu) + Diphosphate + AMP (R05578, EC 6.1.1.17). Catalysed by glutamyl-tRNA synthetase: N7525_006693, N7525_008109, Pc21g01750, Pc21g15760.
2. L-Glutamyl-tRNA(Glu) <=> (S)-4-Amino-5-oxopentanoate. Reaction R04109. No gene is listed for this step.
3. (S)-4-Amino-5-oxopentanoate <=> 5-Aminolevulinate. 5-Aminolevulinate <=> (S)-4-Amino-5-oxopentanoate (R02272, EC 5.4.3.8). Catalysed by glutamate-1-semialdehyde 2,1-aminomutase: N7525_002713.
4. 5-Aminolevulinate <=> Porphobilinogen. Reaction R00036 (N7525_011510), as in step 2 of module M00868.
5. Porphobilinogen <=> Hydroxymethylbilane. Reaction R00084 (N7525_004721, N7525_006307, N7525_007157), as in step 3 of module M00868.
6. Hydroxymethylbilane <=> Uroporphyrinogen III. Reaction R03165 (N7525_006026), as in step 4 of module M00868.
7. Uroporphyrinogen III <=> Coproporphyrinogen III. Reaction R03197 (N7525_010741), as in step 5 of module M00868.
8. Coproporphyrinogen III <=> Protoporphyrinogen IX. Reaction R03220 (N7525_002004), as in step 6 of module M00868.
9. Protoporphyrinogen IX <=> Protoporphyrin. Reaction R03222 (N7525_005036), as in step 7 of module M00868.
10. Protoporphyrin <=> Heme. Reaction R00310 (N7525_004828), as in step 8 of module M00868.

[Photorespiration (module M00532, partly present)]
1. D-Ribulose 1,5-bisphosphate <=> 2-Phosphoglycolate + 3-Phospho-D-glycerate. Reaction R03140. No gene is listed for this step.
2. 2-Phosphoglycolate <=> Glycolate. 2-Phosphoglycolate + H2O <=> Glycolate + Orthophosphate (R01334, EC 3.1.3.18). Catalysed by phosphoglycolate phosphatase: N7525_002569.
3. Glycolate + Oxygen <=> Glyoxylate + Hydrogen peroxide (R00475, EC 1.1.3.15). Catalysed by (S)-2-hydroxy-acid oxidase: N7525_004434.
4. Hydrogen peroxide <=> Oxygen. 2 Hydrogen peroxide <=> Oxygen + 2 H2O (R00009, EC 1.11.1.6). Catalysed by catalase: N7525_002101, N7525_002542, N7525_003536, N7525_004249, N7525_009044, N7525_010571, N7525_011112.
5. From the product of step 3: Glyoxylate + L-Glutamate <=> 2-Oxoglutarate + Glycine. Glycine + 2-Oxoglutarate <=> Glyoxylate + L-Glutamate (R00372, EC 2.6.1.44). Catalysed by alanine-glyoxylate transaminase / serine-glyoxylate transaminase / serine-pyruvate transaminase: N7525_011404.
  Alternative to step 5: Glyoxylate => Glycine. L-Alanine + Glyoxylate <=> Pyruvate + Glycine (R00369, EC 2.6.1.44). Catalysed by alanine-glyoxylate transaminase / serine-glyoxylate transaminase / serine-pyruvate transaminase: N7525_011404.
6. Glycine <=> L-Serine. 5,10-Methylenetetrahydrofolate + Glycine + H2O <=> Tetrahydrofolate + L-Serine (R00945, EC 2.1.2.1). Catalysed by glycine hydroxymethyltransferase: N7525_001014, N7525_003660.
7. L-Serine + Glyoxylate <=> Hydroxypyruvate + Glycine (R00588, EC 2.6.1.45). Catalysed by alanine-glyoxylate transaminase / serine-glyoxylate transaminase / serine-pyruvate transaminase: N7525_011404.
8. Hydroxypyruvate <=> D-Glycerate. D-Glycerate + NAD+ <=> Hydroxypyruvate + NADH + H+ (R01388, EC 1.1.1.26). Catalysed by glyoxylate reductase: N7525_005728, N7525_006336.
9. D-Glycerate <=> 3-Phospho-D-glycerate. ATP + D-Glycerate <=> ADP + 3-Phospho-D-glycerate (R01514, EC 2.7.1.31). Catalysed by D-glycerate 3-kinase: N7525_003571, N7525_004227.
10. From the product of step 7: Glycine <=> Ammonia. Glycine + Tetrahydrofolate + NAD+ <=> 5,10-Methylenetetrahydrofolate + Ammonia + CO2 + NADH + H+ (R01221, EC 1.4.1.27). Catalysed by glycine cleavage system P protein (glycine dehydrogenase): N7525_000039; dihydrolipoyl dehydrogenase: N7525_008904; glycine cleavage system T protein (aminomethyltransferase): N7525_010993; glycine cleavage system H protein: N7525_001105.

[Siroheme biosynthesis, glutamyl-tRNA => siroheme (module M00846, partly present)]
1. L-Glutamyl-tRNA(Glu) <=> (S)-4-Amino-5-oxopentanoate. Reaction R04109. No gene is listed for this step.
2. (S)-4-Amino-5-oxopentanoate <=> 5-Aminolevulinate. Reaction R02272 (N7525_002713), as in step 3 of module M00121.
3. 5-Aminolevulinate <=> Porphobilinogen. Reaction R00036 (N7525_011510), as in step 2 of module M00868.
4. Porphobilinogen <=> Hydroxymethylbilane. Reaction R00084 (N7525_004721, N7525_006307, N7525_007157), as in step 3 of module M00868.
5. Hydroxymethylbilane <=> Uroporphyrinogen III. Reaction R03165 (N7525_006026), as in step 4 of module M00868.
6. Uroporphyrinogen III <=> Precorrin 2. 2 S-Adenosyl-L-methionine + Uroporphyrinogen III <=> 2 S-Adenosyl-L-homocysteine + Precorrin 2 (R03194, EC 2.1.1.107). Catalysed by uroporphyrin-III C-methyltransferase: N7525_008758.
7. Precorrin 2 <=> Sirohydrochlorin. Precorrin 2 + NAD+ <=> Sirohydrochlorin + NADH + H+ (R03947, EC 1.3.1.76). Catalysed by precorrin-2 dehydrogenase / sirohydrochlorin ferrochelatase: N7525_008620.
8. Sirohydrochlorin <=> Siroheme. Siroheme + 2 H+ <=> Fe2+ + Sirohydrochlorin (R02864, EC 4.99.1.4). Catalysed by precorrin-2 dehydrogenase / sirohydrochlorin ferrochelatase: N7525_008620.

[Riboflavin biosynthesis, plants and bacteria, GTP => riboflavin/FMN/FAD (module M00125, partly present)]
1. GTP <=> 2,5-Diamino-6-(5-phospho-D-ribosylamino)pyrimidin-4(3H)-one. GTP + 4 H2O <=> Formate + 2,5-Diamino-6-(5-phospho-D-ribosylamino)pyrimidin-4(3H)-one + 2 Orthophosphate (R00425, EC 3.5.4.25). Catalysed by GTP cyclohydrolase II: N7525_002971.
2. 2,5-Diamino-6-(5-phospho-D-ribosylamino)pyrimidin-4(3H)-one <=> 5-Amino-6-(5'-phosphoribosylamino)uracil. Reaction R03459. No gene is listed for this step.
3. 5-Amino-6-(5'-phosphoribosylamino)uracil <=> 5-Amino-6-(5'-phospho-D-ribitylamino)uracil. Reaction R03458. No gene is listed for this step.
4. 5-Amino-6-(5'-phospho-D-ribitylamino)uracil <=> 5-Amino-6-(1-D-ribitylamino)uracil. Reaction R07280. No gene is listed for this step.
5. New starting compound: D-Ribulose 5-phosphate <=> L-3,4-Dihydroxybutan-2-one 4-phosphate. D-Ribulose 5-phosphate <=> L-3,4-Dihydroxybutan-2-one 4-phosphate + Formate (R07281, EC 4.1.99.12). Catalysed by 3,4-dihydroxy 2-butanone 4-phosphate synthase: N7525_005970.
6. 5-Amino-6-(1-D-ribitylamino)uracil + L-3,4-Dihydroxybutan-2-one 4-phosphate <=> 6,7-Dimethyl-8-(D-ribityl)lumazine. 5-Amino-6-(1-D-ribitylamino)uracil + L-3,4-Dihydroxybutan-2-one 4-phosphate <=> 6,7-Dimethyl-8-(D-ribityl)lumazine + 2 H2O + Orthophosphate (R04457, EC 2.5.1.78). Catalysed by 6,7-dimethyl-8-ribityllumazine synthase: N7525_000114.
7. 6,7-Dimethyl-8-(D-ribityl)lumazine <=> Riboflavin. 2 6,7-Dimethyl-8-(D-ribityl)lumazine <=> Riboflavin + 5-Amino-6-(1-D-ribitylamino)uracil (R00066, EC 2.5.1.9). Catalysed by riboflavin synthase: N7525_000240.
8. Riboflavin <=> FMN. Reaction R00549. No gene is listed for this step.
9. FMN <=> FAD. ATP + FMN <=> Diphosphate + FAD (R00161, EC 2.7.7.2). Catalysed by FAD synthetase: N7525_006432.

[Pantothenate biosynthesis, valine/L-aspartate => pantothenate (module M00119, partly present)]
1. L-Valine <=> 3-Methyl-2-oxobutanoic acid. Reaction R01214 (N7525_001378, N7525_004132, N7525_004306, N7525_007662), as in step 5 of module M00019.
2. 3-Methyl-2-oxobutanoic acid <=> 2-Dehydropantoate. 5,10-Methylenetetrahydrofolate + 3-Methyl-2-oxobutanoic acid + H2O <=> Tetrahydrofolate + 2-Dehydropantoate (R01226, EC 2.1.2.11). Catalysed by 3-methyl-2-oxobutanoate hydroxymethyltransferase: N7525_001754, N7525_010751.
3. 2-Dehydropantoate <=> (R)-Pantoate. (R)-Pantoate + NADP+ <=> 2-Dehydropantoate + NADPH + H+ (R02472, EC 1.1.1.169). Catalysed by 2-dehydropantoate 2-reductase: N7525_009191.
4. New starting compound: L-Aspartate <=> beta-Alanine. L-Aspartate <=> beta-Alanine + CO2 (R00489, EC 4.1.1.15). Catalysed by glutamate decarboxylase: N7525_003240, N7525_006088, N7525_011553, Pc22g00970.
5. (R)-Pantoate + beta-Alanine <=> Pantothenate. ATP + (R)-Pantoate + beta-Alanine <=> AMP + Diphosphate + Pantothenate (R02473, EC 6.3.2.1). Catalysed by pantoate--beta-alanine ligase: N7525_007030.

[Ornithine-ammonia cycle (module M00978, partly present)]
1. Ammonia <=> L-Glutamine. ATP + L-Glutamate + Ammonia <=> ADP + Orthophosphate + L-Glutamine (R00253, EC 6.3.1.2). Catalysed by glutamine synthetase: N7525_001119, N7525_005899, N7525_009734.
2. L-Glutamine <=> Carbamoyl phosphate. 2 ATP + L-Glutamine + HCO3- + H2O <=> 2 ADP + Orthophosphate + L-Glutamate + Carbamoyl phosphate (R00575, EC 6.3.5.5). Catalysed by carbamoyl-phosphate synthase large subunit: N7525_004352; carbamoyl-phosphate synthase small subunit: N7525_008314; carbamoyl-phosphate synthase / aspartate carbamoyltransferase: N7525_006351.
3. Carbamoyl phosphate <=> L-Citrulline. Carbamoyl phosphate + L-Ornithine <=> Orthophosphate + L-Citrulline (R01398, EC 2.1.3.3). Catalysed by ornithine carbamoyltransferase: N7525_004511.
4. L-Citrulline <=> N-(L-Arginino)succinate. ATP + L-Citrulline + L-Aspartate <=> AMP + Diphosphate + N-(L-Arginino)succinate (R01954, EC 6.3.4.5). Catalysed by argininosuccinate synthase: N7525_001459.
5. N-(L-Arginino)succinate <=> L-Arginine. N-(L-Arginino)succinate <=> Fumarate + L-Arginine (R01086, EC 4.3.2.1). Catalysed by argininosuccinate lyase: N7525_009015.
6. L-Arginine <=> CO2 + Ammonia. Reaction R13308. No gene is listed for this step.

[Ethylene biosynthesis, methionine => ethylene (module M00368, partly present)]
1. L-Methionine <=> S-Adenosyl-L-methionine. Orthophosphate + Diphosphate + S-Adenosyl-L-methionine <=> ATP + L-Methionine + H2O (R00177, EC 2.5.1.6). Catalysed by S-adenosylmethionine synthetase: N7525_008042, N7525_011024.
2. S-Adenosyl-L-methionine <=> 1-Aminocyclopropane-1-carboxylate. S-Adenosyl-L-methionine <=> 1-Aminocyclopropane-1-carboxylate + 5'-Methylthioadenosine (R00179, EC 4.4.1.14). Catalysed by 1-aminocyclopropane-1-carboxylate synthase: N7525_010940.
3. 1-Aminocyclopropane-1-carboxylate <=> Ethylene. Reaction R07214. No gene is listed for this step.

[Neurosporaxanthin biosynthesis, fungi, lycopene => neurosporaxanthin (module M01042, partly present)]
1. Lycopene <=> 3,4-Dehydrolycopene. Reaction R07518. No gene is listed for this step.
2. 3,4-Dehydrolycopene <=> Torulene. Reaction R10508. No gene is listed for this step.
3. Torulene <=> 4'-Apo-beta,psi-caroten-4'-al. Torulene + Oxygen <=> 4'-Apo-beta,psi-caroten-4'-al + 3-Methyl-2-butenal (R09782, EC 1.13.11.59). Catalysed by torulene dioxygenase: N7525_001617.
4. 4'-Apo-beta,psi-caroten-4'-al <=> Neurosporaxanthin. 4'-Apo-beta,psi-caroten-4'-al + NAD+ + H2O <=> Neurosporaxanthin + NADH + H+ (R09783, EC 1.2.1.82). Catalysed by beta-apo-4'-carotenal oxygenase: N7525_005851.

[Further reactions]
  Cycloartenol <=> 24-Methylidenecycloartanol. Cycloartenol + S-Adenosyl-L-methionine <=> 24-Methylidenecycloartanol + S-Adenosyl-L-homocysteine (R07481, EC 2.1.1.41). Catalysed by sterol 24-C-methyltransferase: N7525_001128, N7525_007611.
  Obtusifoliol <=> 4alpha-Methyl-5alpha-ergosta-8,14,24(28)-trien-3beta-ol. Obtusifoliol + 3 [Reduced NADPH---hemoprotein reductase] + 3 Oxygen <=> 4alpha-Methyl-5alpha-ergosta-8,14,24(28)-trien-3beta-ol + Formate + 3 [Oxidized NADPH---hemoprotein reductase] + 4 H2O (R05731, EC 1.14.14.154). Catalysed by sterol 14alpha-demethylase: N7525_001490, N7525_009306.
  4alpha-Methyl-5alpha-ergosta-8,14,24(28)-trien-3beta-ol <=> 4alpha-Methylfecosterol. 4alpha-Methyl-5alpha-ergosta-8,14,24(28)-trien-3beta-ol + NADPH + H+ <=> 4alpha-Methylfecosterol + NADP+ (R07483, EC 1.3.1.70). Catalysed by Delta14-sterol reductase: N7525_000786, N7525_006318, N7525_009587.
  4alpha-Methylfecosterol <=> 24-Methylenelophenol (R07484, EC 5.3.3.5). Catalysed by cholestenol Delta-isomerase: N7525_006392, N7525_010196.
  Delta7-Avenasterol <=> 5-Dehydroavenasterol. Delta7-Avenasterol + 2 Ferrocytochrome b5 + Oxygen + 2 H+ <=> 5-Dehydroavenasterol + 2 Ferricytochrome b5 + 2 H2O (R07486, EC 1.14.19.20). Catalysed by Delta7-sterol 5-desaturase: N7525_002055, N7525_004854.
